Bile acid recycling in Homo sapiens
Subsystem of blankName (saracardoso/Metabolic_Models), a genome-scale metabolic model of Homo sapiens. It holds 33 reactions and 16 genes.

reaction | equation | compartment | EC | gene rule | PMID
MAR01847 | H2O + sulfoglycolithocholate => glycolithocholate + H+ + sulfate | cytosol | 3.1.6.2 | STS | 1606923, 10049998 Closed in the default model.
MAR01848 | AMP + choloyl-CoA + PPi <=> ATP + cholate + CoA | endoplasmic reticulum | 6.2.1.7 | SLC27A5 or SLC27A2 | 10749848, 10884298, 438652
MAR01875 | cholate [extracellular] + GSH [cytosol] + HCO3- [cytosol] <=> cholate [cytosol] + GSH [extracellular] + HCO3- [extracellular] | several | - | SLC7A9 or SLCO1A2 or SLCO1B3 | 11076394, 11076396, 14579113
MAR01876 | glycocholate [extracellular] + GSH [cytosol] + HCO3- [cytosol] <=> glycocholate [cytosol] + GSH [extracellular] + HCO3- [extracellular] | several | - | SLC7A9 or SLCO1A2 or SLCO1B3 | 11076394, 11076396, 14579113
MAR01868 | ATP [cytosol] + glycocholate [cytosol] + H2O [cytosol] => ADP [cytosol] + glycocholate [extracellular] + H+ [cytosol] + Pi [cytosol] | several | - | ABCB11 or ABCC3 or ABCC4 or SLC51A or SLC51B or ABCC11 | 12663868, 17404808, 11076396 Closed in the default model.
MAR01862 | glycocholate [extracellular] + Na+ [extracellular] => glycocholate [cytosol] + Na+ [cytosol] | several | - | SLC10A1 or SLC10A2 | 15297262 Closed in the default model.
MAR01863 | glycocholate [extracellular] + 2 Na+ [extracellular] => glycocholate [cytosol] + 2 Na+ [cytosol] | several | - | SLC10A1 or SLC10A2 | 11076396, 11819755, 17404808, 6384004 Closed in the default model.
MAR01883 | glutathionyl-leukotriene C4 [cytosol] + glycocholate [extracellular] + HCO3- [cytosol] => glutathionyl-leukotriene C4 [extracellular] + glycocholate [cytosol] + HCO3- [extracellular] | several | - | SLC7A9 or SLCO1A2 or SLCO1B3 | 11076394, 11076396, 14579113 Closed in the default model.
MAR01887 | chenodiol [extracellular] + HCO3- [cytosol] + S-glutathionyl-2-4-dinitrobenzene [cytosol] <=> chenodiol [cytosol] + HCO3- [extracellular] + S-glutathionyl-2-4-dinitrobenzene [extracellular] | several | - | SLC7A9 or SLCO1A2 or SLCO1B3 | 11076394, 11076396, 14579113
MAR01853 | ATP [cytosol] + chenodiol [cytosol] + H2O [cytosol] => ADP [cytosol] + chenodiol [extracellular] + H+ [cytosol] + Pi [cytosol] | several | - | ABCC2 or ABCC1 | 14716480, 15209530, 15297262 Closed in the default model.
MAR01864 | chenodiol [extracellular] + 2 Na+ [extracellular] => chenodiol [cytosol] + 2 Na+ [cytosol] | several | - | SLC10A1 or SLC10A2 | 11076396, 11819755, 17404808, 6384004 Closed in the default model.
MAR01888 | chenodiol [extracellular] + HCO3- [cytosol] + S-glutathionyl-ethacrynic acid [cytosol] <=> chenodiol [cytosol] + HCO3- [extracellular] + S-glutathionyl-ethacrynic acid [extracellular] | several | - | SLC7A9 or SLCO1A2 or SLCO1B3 | 11076394, 11076396, 14579113
MAR01886 | chenodiol [extracellular] + glutathionyl-leukotriene C4 [cytosol] + HCO3- [cytosol] => chenodiol [cytosol] + glutathionyl-leukotriene C4 [extracellular] + HCO3- [extracellular] | several | - | SLC7A9 or SLCO1A2 or SLCO1B3 | 11076394, 11076396, 14579113 Closed in the default model.
MAR01884 | glycocholate [extracellular] + HCO3- [cytosol] + S-glutathionyl-2-4-dinitrobenzene [cytosol] => glycocholate [cytosol] + HCO3- [extracellular] + S-glutathionyl-2-4-dinitrobenzene [extracellular] | several | - | SLC7A9 or SLCO1A2 or SLCO1B3 | 11076394, 11076396, 14579113 Closed in the default model.
MAR01885 | glycocholate [extracellular] + HCO3- [cytosol] + S-glutathionyl-ethacrynic acid [cytosol] => glycocholate [cytosol] + HCO3- [extracellular] + S-glutathionyl-ethacrynic acid [extracellular] | several | - | SLC7A9 or SLCO1A2 or SLCO1B3 | 11076394, 11076396, 14579113 Closed in the default model.
MAR01880 | cholate [extracellular] + glutathionyl-leukotriene C4 [cytosol] + HCO3- [cytosol] => cholate [cytosol] + glutathionyl-leukotriene C4 [extracellular] + HCO3- [extracellular] | several | - | SLC7A9 or SLCO1A2 or SLCO1B3 | 11076394, 11076396, 14579113 Closed in the default model.
MAR01881 | cholate [extracellular] + HCO3- [cytosol] + S-glutathionyl-2-4-dinitrobenzene [cytosol] => cholate [cytosol] + HCO3- [extracellular] + S-glutathionyl-2-4-dinitrobenzene [extracellular] | several | - | SLC7A9 or SLCO1A2 or SLCO1B3 | 11076394, 11076396, 14579113 Closed in the default model.
MAR01882 | cholate [extracellular] + HCO3- [cytosol] + S-glutathionyl-ethacrynic acid [cytosol] => cholate [cytosol] + HCO3- [extracellular] + S-glutathionyl-ethacrynic acid [extracellular] | several | - | SLC7A9 or SLCO1A2 or SLCO1B3 | 11076394, 11076396, 14579113 Closed in the default model.
MAR01896 | ATP [cytosol] + bilirubin-bisglucuronoside [cytosol] + H2O [cytosol] => ADP [cytosol] + bilirubin-bisglucuronoside [extracellular] + H+ [cytosol] + Pi [cytosol] | several | - | ABCC2 or ABCC1 or ABCC3 | 16983557, 16847695 Closed in the default model.
MAR01865 | 2 Na+ [extracellular] + taurocholate [extracellular] => 2 Na+ [cytosol] + taurocholate [cytosol] | several | - | SLC10A1 or SLC10A2 | 11076396, 11819755, 17404808, 6384004 Closed in the default model.
MAR01870 | ATP [cytosol] + H2O [cytosol] + taurocholate [cytosol] => ADP [cytosol] + H+ [cytosol] + Pi [cytosol] + taurocholate [extracellular] | several | - | ABCB11 or ABCC3 or ABCC4 or SLC51A or SLC51B or ABCC11 | 12663868, 17404808, 11076396 Closed in the default model.
MAR01877 | GSH [cytosol] + HCO3- [cytosol] + taurocholate [extracellular] => GSH [extracellular] + HCO3- [extracellular] + taurocholate [cytosol] | several | - | SLC7A9 or SLCO1A2 or SLCO1B3 | 11076394, 11076396, 14579113 Closed in the default model.
MAR01889 | glutathionyl-leukotriene C4 [cytosol] + HCO3- [cytosol] + taurocholate [extracellular] => glutathionyl-leukotriene C4 [extracellular] + HCO3- [extracellular] + taurocholate [cytosol] | several | - | SLC7A9 or SLCO1A2 or SLCO1B3 | 11076394, 11076396, 14579113 Closed in the default model.
MAR01890 | HCO3- [cytosol] + S-glutathionyl-2-4-dinitrobenzene [cytosol] + taurocholate [extracellular] => HCO3- [extracellular] + S-glutathionyl-2-4-dinitrobenzene [extracellular] + taurocholate [cytosol] | several | - | SLC7A9 or SLCO1A2 or SLCO1B3 | 11076394, 11076396, 14579113 Closed in the default model.
MAR01891 | HCO3- [cytosol] + S-glutathionyl-ethacrynic acid [cytosol] + taurocholate [extracellular] => HCO3- [extracellular] + S-glutathionyl-ethacrynic acid [extracellular] + taurocholate [cytosol] | several | - | SLC7A9 or SLCO1A2 or SLCO1B3 | 11076394, 11076396, 14579113 Closed in the default model.
MAR01866 | 2 Na+ [extracellular] + taurochenodeoxycholate [extracellular] => 2 Na+ [cytosol] + taurochenodeoxycholate [cytosol] | several | - | SLC10A1 or SLC10A2 | 11076396, 11819755, 17404808, 6384004 Closed in the default model.
MAR01872 | ATP [cytosol] + H2O [cytosol] + taurochenodeoxycholate [cytosol] => ADP [cytosol] + H+ [cytosol] + Pi [cytosol] + taurochenodeoxycholate [extracellular] | several | - | ABCB11 or ABCC1 or ABCC3 or ABCC4 or SLC51A or SLC51B | 12663868, 17404808, 11076396 Closed in the default model.
MAR01879 | GSH [cytosol] + HCO3- [cytosol] + taurochenodeoxycholate [extracellular] => GSH [extracellular] + HCO3- [extracellular] + taurochenodeoxycholate [cytosol] | several | - | SLC7A9 or SLCO1A2 or SLCO1B3 | 11076394, 11076396, 14579113 Closed in the default model.
MAR01892 | glutathionyl-leukotriene C4 [cytosol] + HCO3- [cytosol] + taurochenodeoxycholate [extracellular] => glutathionyl-leukotriene C4 [extracellular] + HCO3- [extracellular] + taurochenodeoxycholate [cytosol] | several | - | SLC7A9 or SLCO1A2 or SLCO1B3 | 11076394, 11076396, 14579113 Closed in the default model.
MAR01893 | HCO3- [cytosol] + S-glutathionyl-2-4-dinitrobenzene [cytosol] + taurochenodeoxycholate [extracellular] => HCO3- [extracellular] + S-glutathionyl-2-4-dinitrobenzene [extracellular] + taurochenodeoxycholate [cytosol] | several | - | SLC7A9 or SLCO1A2 or SLCO1B3 | 11076394, 11076396, 14579113 Closed in the default model.
MAR01894 | HCO3- [cytosol] + S-glutathionyl-ethacrynic acid [cytosol] + taurochenodeoxycholate [extracellular] => HCO3- [extracellular] + S-glutathionyl-ethacrynic acid [extracellular] + taurochenodeoxycholate [cytosol] | several | - | SLC7A9 or SLCO1A2 or SLCO1B3 | 11076394, 11076396, 14579113 Closed in the default model.
MAR01867 | glycochenodeoxycholate [extracellular] + 2 Na+ [extracellular] => glycochenodeoxycholate [cytosol] + 2 Na+ [cytosol] | several | - | SLC10A1 or SLC10A2 | 11076396, 11819755, 17404808, 6384004 Closed in the default model.
MAR01874 | ATP [cytosol] + glycochenodeoxycholate [cytosol] + H2O [cytosol] => ADP [cytosol] + glycochenodeoxycholate [extracellular] + H+ [cytosol] + Pi [cytosol] | several | - | ABCB11 or ABCC3 or ABCC4 or SLC51A or SLC51B | 12663868, 17404808, 11076396 Closed in the default model.

Genes: STS, SLC27A5, SLC27A2, ABCC2, ABCC1, SLC10A1, SLC10A2, ABCB11, ABCC3, ABCC4, SLC51A, SLC51B, ABCC11, SLC7A9, SLCO1A2, SLCO1B3